# Cardiolipin Biosynthesis CL(18:0/18:1(9Z)/18:0/22:5(4Z,7Z,10Z,13Z,16Z)) (SMP0028159, PW029036)

Organism: Homo sapiens
Category: Metabolite Pathway / Metabolic

## Summary
Cardiolipin (CL) is an important component of the inner mitochondrial membrane where it constitutes about 20% of the total lipid composition. It is essential for the optimal function of numerous enzymes that are involved in mitochondrial energy metabolism. (Wikipedia) Cardiolipin biosynthesis occurs mainly in the mitochondria, but there also exists an alternative synthesis route for CDP-diacylglycerol that takes place in the endoplasmic reticulum. This second route may supplement this pathway. All membrane-localized enzymes are coloured dark green in the image. First, dihydroxyacetone phosphate (or glycerone phosphate) from glycolysis is used by the cytosolic enzyme glycerol-3-phosphate dehydrogenase [NAD(+)] to synthesize sn-glycerol 3-phosphate. Second, the mitochondrial outer membrane enzyme glycerol-3-phosphate acyltransferase esterifies an acyl-group to the sn-1 position of sn-glycerol 3-phosphate to form 1-acyl-sn-glycerol 3-phosphate (lysophosphatidic acid or LPA). Third, the enzyme 1-acyl-sn-glycerol-3-phosphate acyltransferase converts LPA into phosphatidic acid (PA or 1,2-diacyl-sn-glycerol 3-phosphate) by esterifying an acyl-group to the sn-2 position of the glycerol backbone. PA is then transferred to the inner mitochondrial membrane to continue cardiolipin synthesis. Fourth, magnesium-dependent phosphatidate cytidylyltransferase catalyzes the conversion of PA into CDP-diacylglycerol. Fifth, CDP-diacylglycerol--glycerol-3-phosphate 3-phosphatidyltransferase synthesizes phosphatidylglycerophosphate (PGP). Sixth, phosphatidylglycerophosphatase and protein-tyrosine phosphatase dephosphorylates PGP to form phosphatidylglycerol (PG). Last, cardiolipin synthase catalyzes the synthesis of cardiolipin by transferring a phosphatidyl group from a second CDP-diacylglycerol to PG. It requires a divalent metal cation cofactor.

## Proteins
Phosphatidate cytidylyltransferase 2 (CDS2, O95674); Cardiolipin synthase (CRLS1, Q9UJA2); CDP-diacylglycerol--glycerol-3-phosphate 3-phosphatidyltransferase, mitochondrial (PGS1, Q32NB8); Glycerol-3-phosphate acyltransferase 1, mitochondrial (GPAM, Q9HCL2); Glycerol-3-phosphate dehydrogenase [NAD(+)], cytoplasmic (GPD1, P21695); Phosphatidylglycerophosphatase and protein-tyrosine phosphatase 1 (PTPMT1, Q8WUK0); 1-acyl-sn-glycerol-3-phosphate acyltransferase epsilon (AGPAT5, Q9NUQ2)

## Metabolites
CDP-DG(18:0/18:1(9Z)); CDP-DG(18:0/22:5(4Z,7Z,10Z,13Z,16Z)); CL(18:0/18:1(9Z)/18:0/22:5(4Z,7Z,10Z,13Z,16Z)); Coenzyme A; Cytidine monophosphate; Cytidine triphosphate; Dihydroxyacetone phosphate; Glycerol 3-phosphate; Hydrogen Ion; LPA(18:0/0:0); NAD; NADH; Oleoyl-CoA; PA(18:0/18:1(9Z)); PG(18:0/18:1(9Z)); PGP(18:0/18:1(9Z)); Phosphate; Pyrophosphate; Stearoyl-CoA; Water

## Reactions and transport
1. NADH + Dihydroxyacetone phosphate + Hydrogen Ion => NAD + Glycerol 3-phosphate; catalysed by Glycerol-3-phosphate dehydrogenase [NAD(+)], cytoplasmic (GPD1)
2. Stearoyl-CoA + Glycerol 3-phosphate => Coenzyme A + LPA(18:0/0:0); catalysed by Glycerol-3-phosphate acyltransferase 1, mitochondrial (GPAM)
3. LPA(18:0/0:0) + Oleoyl-CoA => Coenzyme A + PA(18:0/18:1(9Z)); catalysed by 1-acyl-sn-glycerol-3-phosphate acyltransferase epsilon (AGPAT5)
4. Cytidine triphosphate + PA(18:0/18:1(9Z)) => CDP-DG(18:0/18:1(9Z)) + Pyrophosphate; catalysed by Phosphatidate cytidylyltransferase 2 (CDS2); EC 2.7.7.41
5. CDP-DG(18:0/18:1(9Z)) + Glycerol 3-phosphate => Cytidine monophosphate + PGP(18:0/18:1(9Z)); catalysed by CDP-diacylglycerol--glycerol-3-phosphate 3-phosphatidyltransferase, mitochondrial (PGS1); EC 2.7.8.5
6. Water + PGP(18:0/18:1(9Z)) => PG(18:0/18:1(9Z)) + Phosphate; catalysed by Phosphatidylglycerophosphatase and protein-tyrosine phosphatase 1 (PTPMT1)
7. PG(18:0/18:1(9Z)) + CDP-DG(18:0/22:5(4Z,7Z,10Z,13Z,16Z)) => Cytidine monophosphate + CL(18:0/18:1(9Z)/18:0/22:5(4Z,7Z,10Z,13Z,16Z)); catalysed by Cardiolipin synthase (CRLS1)

## Linked pathways
Glycolysis via Dihydroxyacetone phosphate

## References
PMID 16678169, PMID 21173190, PMID 22409430, PMID 18238778, PMID 16460752, PMID 24549054, PMID 7772607, PMID 14702039, PMID 17974005